Peptidoglycan biosynthesis - Streptococcus pneumoniae INV104 (serotype 1)
KEGG pathway sni00550
Organism: Streptococcus pneumoniae INV104 (serotype 1) (Prokaryotes > Bacteria > Bacilli > Streptococcus)
Genes are placed on KEGG's reference pathway by orthology. The organism may not use every step.
Class: Metabolism > Glycan biosynthesis and metabolism

Peptidoglycan is a macromolecule made of long aminosugar strands cross-linked by short peptides. It forms the cell wall in bacteria surrounding the cytoplasmic membrane. The glycan strands are typically comprised of repeating N-acetylglucosamine (GlcNAc) and N-acetylmuramic acid (MurNAc) disaccharides. Each MurNAc is linked to a peptide of three to five amino acid residues. Disaccharide subunits are first assembled on the cytoplasmic side of the bacterial membrane on a polyisoprenoid anchor (lipid I and II). Polymerization of disaccharide subunits by transglycosylases and cross-linking of glycan strands by transpeptidases occur on the other side of the membrane. Bacterial cell wall biosynthesis inhibitors form a major class of antibiotics.

[Reactions]
UDP-N-acetyl-alpha-D-glucosamine => UDP-N-acetyl-3-(1-carboxyvinyl)-D-glucosamine. Phosphoenolpyruvate + UDP-N-acetyl-alpha-D-glucosamine <=> UDP-N-acetyl-3-(1-carboxyvinyl)-D-glucosamine + Orthophosphate (R00660, EC 2.5.1.7). Catalysed by UDP-N-acetylglucosamine 1-carboxyvinyltransferase: murZ (INV104_09350), murA1 (INV104_16890).
UDP-N-acetyl-3-(1-carboxyvinyl)-D-glucosamine => UDP-N-acetylmuramate. UDP-N-acetylmuramate + NAD+ <=> UDP-N-acetyl-3-(1-carboxyvinyl)-D-glucosamine + NADH + H+ (R03191, EC 1.3.1.98). Catalysed by UDP-N-acetylmuramate dehydrogenase: murB (INV104_11840).
UDP-N-acetylmuramate => UDP-N-acetylmuramoyl-L-alanine. ATP + UDP-N-acetylmuramate + L-Alanine <=> ADP + Orthophosphate + UDP-N-acetylmuramoyl-L-alanine (R03193, EC 6.3.2.8). Catalysed by UDP-N-acetylmuramate--alanine ligase: murC (INV104_12940).
UDP-N-acetylmuramoyl-L-alanine => UDP-N-acetylmuramoyl-L-alanyl-D-glutamate. ATP + UDP-N-acetylmuramoyl-L-alanine + D-Glutamate <=> ADP + Orthophosphate + UDP-N-acetylmuramoyl-L-alanyl-D-glutamate (R02783, EC 6.3.2.9). Catalysed by UDP-N-acetylmuramoylalanine--D-glutamate ligase: murD (INV104_05760).
UDP-N-acetylmuramoyl-L-alanyl-D-glutamate => UDP-N-acetylmuramoyl-L-alanyl-gamma-D-glutamyl-L-lysine. ATP + UDP-N-acetylmuramoyl-L-alanyl-D-glutamate + L-Lysine <=> ADP + Orthophosphate + UDP-N-acetylmuramoyl-L-alanyl-gamma-D-glutamyl-L-lysine (R02786, EC 6.3.2.7). Catalysed by UDP-N-acetylmuramoyl-L-alanyl-D-glutamate-L-lysine ligase: murE (INV104_13020).
UDP-N-acetylmuramoyl-L-alanyl-gamma-D-glutamyl-L-lysine + D-Alanyl-D-alanine => UDPMurNAc(oyl-L-Ala-D-gamma-Glu-L-Lys-D-Ala-D-Ala). ATP + UDP-N-acetylmuramoyl-L-alanyl-gamma-D-glutamyl-L-lysine + D-Alanyl-D-alanine <=> ADP + Orthophosphate + UDPMurNAc(oyl-L-Ala-D-gamma-Glu-L-Lys-D-Ala-D-Ala) (R04573, EC 6.3.2.10). Catalysed by UDP-N-acetylmuramoyl-tripeptide--D-alanyl-D-alanine ligase: murF (INV104_14210).
UDPMurNAc(oyl-L-Ala-D-gamma-Glu-L-Lys-D-Ala-D-Ala) + di-trans,poly-cis-Undecaprenyl phosphate => MurAc(oyl-L-Ala-D-gamma-Glu-L-Lys-D-Ala-D-Ala)-diphospho-undecaprenol. UDPMurNAc(oyl-L-Ala-D-gamma-Glu-L-Lys-D-Ala-D-Ala) + di-trans,poly-cis-Undecaprenyl phosphate <=> UMP + MurAc(oyl-L-Ala-D-gamma-Glu-L-Lys-D-Ala-D-Ala)-diphospho-undecaprenol (R05629, EC 2.7.8.13). Catalysed by phospho-N-acetylmuramoyl-pentapeptide-transferase: mraY (INV104_02820).
MurAc(oyl-L-Ala-D-gamma-Glu-L-Lys-D-Ala-D-Ala)-diphospho-undecaprenol => Undecaprenyl-diphospho-N-acetylmuramoyl-(N-acetylglucosamine)-L-alanyl-gamma-D-glutamyl-L-lysyl-D-alanyl-D-alanine. MurAc(oyl-L-Ala-D-gamma-Glu-L-Lys-D-Ala-D-Ala)-diphospho-undecaprenol + UDP-N-acetyl-alpha-D-glucosamine <=> Undecaprenyl-diphospho-N-acetylmuramoyl-(N-acetylglucosamine)-L-alanyl-gamma-D-glutamyl-L-lysyl-D-alanyl-D-alanine + UDP (R05662, EC 2.4.1.227). Catalysed by UDP-N-acetylglucosamine--N-acetylmuramyl-(pentapeptide) pyrophosphoryl-undecaprenol N-acetylglucosamine transferase: murG (INV104_05770).
Undecaprenyl-diphospho-N-acetylmuramoyl-(N-acetylglucosamine)-L-alanyl-gamma-D-glutamyl-L-lysyl-D-alanyl-D-alanine => Undecaprenyl-diphospho-N-acetylmuramoyl-(N-acetylglucosamine)-L-alanyl-D-isoglutaminyl-L-lysyl-D-alanyl-D-alanine. ATP + Undecaprenyl-diphospho-N-acetylmuramoyl-(N-acetylglucosamine)-L-alanyl-gamma-D-glutamyl-L-lysyl-D-alanyl-D-alanine + Ammonia <=> ADP + Orthophosphate + Undecaprenyl-diphospho-N-acetylmuramoyl-(N-acetylglucosamine)-L-alanyl-D-isoglutaminyl-L-lysyl-D-alanyl-D-alanine (R05030, EC 6.3.5.13). Catalysed by lipid II isoglutaminyl synthase (glutamine-hydrolysing): INV104_13590; lipid II isoglutaminyl synthase (glutamine-hydrolysing): INV104_13580.
Undecaprenyl-diphospho-N-acetylmuramoyl-(N-acetylglucosamine)-L-alanyl-gamma-D-glutamyl-L-lysyl-D-alanyl-D-alanine => Undecaprenyl-diphospho-N-acetylmuramoyl-(N-acetylglucosamine)-L-alanyl-gamma-D-glutamyl-L-lysyl-(L-alanyl)-D-alanyl-D-alanine. L-Alanyl-tRNA + Undecaprenyl-diphospho-N-acetylmuramoyl-(N-acetylglucosamine)-L-alanyl-gamma-D-glutamyl-L-lysyl-D-alanyl-D-alanine <=> tRNA(Ala) + Undecaprenyl-diphospho-N-acetylmuramoyl-(N-acetylglucosamine)-L-alanyl-gamma-D-glutamyl-L-lysyl-(L-alanyl)-D-alanyl-D-alanine (R08779, EC 2.3.2.10). Catalysed by serine/alanine adding enzyme: murM (INV104_05130).
Undecaprenyl-diphospho-N-acetylmuramoyl-(N-acetylglucosamine)-L-alanyl-gamma-D-glutamyl-L-lysyl-(L-alanyl)-D-alanyl-D-alanine => Undecaprenyl-diphospho-N-acetylmuramoyl-(N-acetylglucosamine)-L-alanyl-gamma-D-glutamyl-L-lysyl-(L-alanyl-L-alanyl)-D-alanyl-D-alanine. L-Alanyl-tRNA + Undecaprenyl-diphospho-N-acetylmuramoyl-(N-acetylglucosamine)-L-alanyl-gamma-D-glutamyl-L-lysyl-(L-alanyl)-D-alanyl-D-alanine <=> tRNA(Ala) + Undecaprenyl-diphospho-N-acetylmuramoyl-(N-acetylglucosamine)-L-alanyl-gamma-D-glutamyl-L-lysyl-(L-alanyl-L-alanyl)-D-alanyl-D-alanine (R08780, EC 2.3.2.-). Catalysed by alanine adding enzyme: murN (INV104_05140).
UDP-N-acetylmuramoyl-L-alanyl-gamma-D-glutamyl-meso-2,6-diaminopimelate + D-Alanyl-D-alanine => UDP-N-acetylmuramoyl-L-alanyl-D-glutamyl-6-carboxy-L-lysyl-D-alanyl-D-alanine. ATP + UDP-N-acetylmuramoyl-L-alanyl-gamma-D-glutamyl-meso-2,6-diaminopimelate + D-Alanyl-D-alanine <=> ADP + Orthophosphate + UDP-N-acetylmuramoyl-L-alanyl-D-glutamyl-6-carboxy-L-lysyl-D-alanyl-D-alanine (R04617, EC 6.3.2.10). Catalysed by UDP-N-acetylmuramoyl-tripeptide--D-alanyl-D-alanine ligase: murF.
UDP-N-acetylmuramoyl-L-alanyl-D-glutamyl-6-carboxy-L-lysyl-D-alanyl-D-alanine + di-trans,poly-cis-Undecaprenyl phosphate => Undecaprenyl-diphospho-N-acetylmuramoyl-L-alanyl-D-glutamyl-meso-2,6-diaminopimeloyl-D-alanyl-D-alanine. UDP-N-acetylmuramoyl-L-alanyl-D-glutamyl-6-carboxy-L-lysyl-D-alanyl-D-alanine + di-trans,poly-cis-Undecaprenyl phosphate <=> UMP + Undecaprenyl-diphospho-N-acetylmuramoyl-L-alanyl-D-glutamyl-meso-2,6-diaminopimeloyl-D-alanyl-D-alanine (R05630, EC 2.7.8.13). Catalysed by phospho-N-acetylmuramoyl-pentapeptide-transferase: mraY.
Undecaprenyl-diphospho-N-acetylmuramoyl-L-alanyl-D-glutamyl-meso-2,6-diaminopimeloyl-D-alanyl-D-alanine => Undecaprenyl-diphospho-N-acetylmuramoyl-(N-acetylglucosamine)-L-alanyl-D-glutamyl-meso-2,6-diaminopimeloyl-D-alanyl-D-alanine. Undecaprenyl-diphospho-N-acetylmuramoyl-L-alanyl-D-glutamyl-meso-2,6-diaminopimeloyl-D-alanyl-D-alanine + UDP-N-acetyl-alpha-D-glucosamine <=> Undecaprenyl-diphospho-N-acetylmuramoyl-(N-acetylglucosamine)-L-alanyl-D-glutamyl-meso-2,6-diaminopimeloyl-D-alanyl-D-alanine + UDP (R05032, EC 2.4.1.227). Catalysed by UDP-N-acetylglucosamine--N-acetylmuramyl-(pentapeptide) pyrophosphoryl-undecaprenol N-acetylglucosamine transferase: murG.
UDP-N-acetyl-3-(1-carboxyvinyl)-D-glucosamine => UDP-N-acetylmuramate. UDP-N-acetylmuramate + NADP+ <=> UDP-N-acetyl-3-(1-carboxyvinyl)-D-glucosamine + NADPH + H+ (R03192, EC 1.3.1.98). Catalysed by UDP-N-acetylmuramate dehydrogenase: murB.
D-Alanine <=> D-Alanyl-D-alanine. ATP + 2 D-Alanine <=> ADP + Orthophosphate + D-Alanyl-D-alanine (R01150, EC 6.3.2.4). Catalysed by D-alanine-D-alanine ligase: ddlA (INV104_14220).
di-trans,poly-cis-Undecaprenol => di-trans,poly-cis-Undecaprenyl phosphate. ATP + di-trans,poly-cis-Undecaprenol <=> ADP + di-trans,poly-cis-Undecaprenyl phosphate (R05626, EC 2.7.1.66). Catalysed by undecaprenol kinase: dgk (INV104_08290).
trans,trans-Farnesyl diphosphate => di-trans,poly-cis-Undecaprenyl diphosphate. trans,trans-Farnesyl diphosphate + 8 Isopentenyl diphosphate <=> di-trans,poly-cis-Undecaprenyl diphosphate + 8 Diphosphate (R06447, EC 2.5.1.31). Catalysed by undecaprenyl diphosphate synthase: uppS (INV104_02200).
di-trans,poly-cis-Undecaprenyl diphosphate => di-trans,poly-cis-Undecaprenyl phosphate. di-trans,poly-cis-Undecaprenyl diphosphate + H2O <=> di-trans,poly-cis-Undecaprenyl phosphate + Orthophosphate (R05627, EC 3.6.1.27). Catalysed by undecaprenyl-diphosphatase: bacA (INV104_03940); undecaprenyl-diphosphatase: INV104_04130.

[Other genes on the map]
pbp1A (INV104_03170): putative penicillin-binding protein 1A [K05366; EC 2.4.99.28, 3.4.16.4]
pbp2A (INV104_17300): penicillin-binding protein 2a [K12555; EC 2.4.99.28, 3.4.16.4]
INV104_07210: putative D-alanyl-D-alanine carboxypeptidase [K07258; EC 3.4.16.4]
INV104_05260: D-Ala D-Ala carboxypeptidase [K07260; EC 3.4.17.14]
pbp1B (INV104_18100): penicillin-binding protein 1B [K03693]
penA (INV104_14240): penicillin-binding protein 2b [K00687]
pbp2x (INV104_02810): Penicillin binding protein 2x [K12556]

[Compounds on the reference map, across all species]
UDP-N-acetyl-alpha-D-glucosamine; D-Alanine; trans,trans-Farnesyl diphosphate; UDP-N-acetylmuramoyl-L-alanyl-D-glutamate; D-Alanyl-D-alanine; UDP-N-acetylmuramate; UDP-N-acetylmuramoyl-L-alanine; di-trans,poly-cis-Undecaprenyl diphosphate; UDP-N-acetyl-3-(1-carboxyvinyl)-D-glucosamine; UDPMurNAc(oyl-L-Ala-D-gamma-Glu-L-Lys-D-Ala-D-Ala); MurAc(oyl-L-Ala-D-gamma-Glu-L-Lys-D-Ala-D-Ala)-diphospho-undecaprenol; UDP-N-acetylmuramoyl-L-alanyl-gamma-D-glutamyl-meso-2,6-diaminopimelate; UDP-N-acetylmuramoyl-L-alanyl-D-glutamyl-6-carboxy-L-lysyl-D-alanyl-D-alanine; UDP-N-acetylmuramoyl-L-alanyl-gamma-D-glutamyl-L-lysine; Undecaprenyl-diphospho-N-acetylmuramoyl-(N-acetylglucosamine)-L-alanyl-gamma-D-glutamyl-L-lysyl-D-alanyl-D-alanine; Undecaprenyl-diphospho-N-acetylmuramoyl-(N-acetylglucosamine)-L-alanyl-D-isoglutaminyl-L-lysyl-D-alanyl-D-alanine; Undecaprenyl-diphospho-N-acetylmuramoyl-(N-acetylglucosamine)-L-alanyl-D-isoglutaminyl-L-lysyl-(glycyl)5-D-alanyl-D-alanine; Crosslinked peptidoglycan; Undecaprenyl-diphospho-N-acetylmuramoyl-L-alanyl-D-glutamyl-meso-2,6-diaminopimeloyl-D-alanyl-D-alanine; Undecaprenyl-diphospho-N-acetylmuramoyl-(N-acetylglucosamine)-L-alanyl-D-glutamyl-meso-2,6-diaminopimeloyl-D-alanyl-D-alanine; Undecaprenyl-diphospho-N-acetylmuramoyl-(N-acetylglucosamine)-L-alanyl-D-isoglutaminyl-L-lysyl-(glycyl)-D-alanyl-D-alanine; Undecaprenyl-diphospho-N-acetylmuramoyl-(N-acetylglucosamine)-L-alanyl-D-isoglutaminyl-L-lysyl-(glycyl)3-D-alanyl-D-alanine; Undecaprenyl-diphospho-N-acetylmuramoyl-(N-acetylglucosamine)-L-alanyl-gamma-D-glutamyl-L-lysyl-(L-alanyl-L-alanyl)-D-alanyl-D-alanine; Undecaprenyl-diphospho-N-acetylmuramoyl-(N-acetylglucosamine)-L-alanyl-gamma-D-glutamyl-L-lysyl-(L-alanyl)-D-alanyl-D-alanine; di-trans,poly-cis-Undecaprenyl phosphate; di-trans,poly-cis-Undecaprenol; UDP-N-acetyl-alpha-D-muramoyl-L-alanyl-L-glutamate

[Related pathways]
D-Amino acid metabolism; Amino sugar and nucleotide sugar metabolism; Terpenoid backbone biosynthesis
